Arginine biosynthesis - Helicobacter pylori F57
KEGG pathway hex00220
Organism: Helicobacter pylori F57 (Prokaryotes > Bacteria > Campylobacterota > Helicobacter)
Derived from the reference map by orthology, which does not show that the pathway is active here.
Class: Metabolism > Amino acid metabolism

[Reactions]
* Ammonia => L-Glutamine. ATP + L-Glutamate + Ammonia <=> ADP + Orthophosphate + L-Glutamine (R00253, EC 6.3.1.2). Catalysed by glutamine synthetase: glnA (HPF57_0542).
* L-Glutamine => Carbamoyl phosphate. 2 ATP + L-Glutamine + HCO3- + H2O <=> 2 ADP + Orthophosphate + L-Glutamate + Carbamoyl phosphate (R00575, EC 6.3.5.5). Catalysed by carbamoyl-phosphate synthase large subunit: carB (HPF57_0928); carbamoyl-phosphate synthase small subunit: carA (HPF57_1196).
* L-Arginine => L-Ornithine + Urea. L-Arginine + H2O <=> L-Ornithine + Urea (R00551, EC 3.5.3.1). Catalysed by arginase: rocF (HPF57_1452).
* L-Glutamate <=> Ammonia. L-Glutamate + NADP+ + H2O <=> 2-Oxoglutarate + Ammonia + NADPH + H+ (R00248, EC 1.4.1.4). Catalysed by glutamate dehydrogenase (NADP+): gdhA (HPF57_1037).
* L-Glutamine => Ammonia. L-Glutamine + H2O <=> L-Glutamate + Ammonia (R00256, EC 6.3.5.5). Catalysed by carbamoyl-phosphate synthase large subunit: carB; carbamoyl-phosphate synthase small subunit: carA.
* Urea => Ammonia + HCO3-. Urea + 2 H2O <=> HCO3- + 2 Ammonia (R13420, EC 3.5.1.5). Catalysed by urease subunit alpha: ureC (HPF57_0083); urease subunit gamma/beta: ureA (HPF57_0084).
* 2-Oxoglutarate => L-Glutamate. L-Aspartate + 2-Oxoglutarate <=> Oxaloacetate + L-Glutamate (R00355, EC 2.6.1.1). Catalysed by aspartate aminotransferase: aspB (HPF57_0694).
